# Taurine and hypotaurine metabolism - Corynebacterium glutamicum SCgG2
KEGG pathway cgg00430
Organism: Corynebacterium glutamicum SCgG2 (Prokaryotes > Bacteria > Actinomycetota > Corynebacterium)
Projected from a reference pathway through KEGG orthologs, so not all of it need apply to this organism.
Class: Metabolism > Metabolism of other amino acids

[Phosphate acetyltransferase-acetate kinase pathway, acetyl-CoA => acetate (module M00579, complete in this genome)]
Step 1: Acetyl-CoA <=> Acetyl phosphate. Acetyl-CoA + Orthophosphate <=> CoA + Acetyl phosphate (R00230, EC 2.3.1.8). Catalysed by phosphate acetyltransferase: eutD (C629_13530).
Step 2: Acetyl phosphate <=> Acetate. ATP + Acetate <=> ADP + Acetyl phosphate (R00315, EC 2.7.2.1). Catalysed by acetate kinase: C629_13525.

[Further reactions]
  2-Oxoglutarate + Taurine => L-Glutamate + Sulfoacetaldehyde. Taurine + 2-Oxoglutarate <=> Sulfoacetaldehyde + L-Glutamate (R01684, EC 2.6.1.55). Catalysed by taurine---2-oxoglutarate transaminase: C629_11970.
  Taurine => 5-L-Glutamyl-taurine. (5-L-Glutamyl)-peptide + Taurine <=> Peptide + 5-L-Glutamyl-taurine (R01687, EC 2.3.2.2). Catalysed by gamma-glutamyltranspeptidase / glutathione hydrolase: C629_05630.

[Modules complete in this genome]
  Phosphate acetyltransferase-acetate kinase pathway, acetyl-CoA => acetate (M00579)
